Reactions with no subsystem in Aspergillus fumigatus (part 6 of 7)
Subsystem of Model Exported from COBRA Toolbox (Chao-NNU/Pan-genome-sacle-metabolic-model-of-Aspergillus), a genome-scale metabolic model of Aspergillus fumigatus. It holds 1226 reactions and 537 genes.

reaction | equation | compartment | EC | gene rule | PMID
UF00958_X: 3-ketoacyl-CoA thiolase (2.3.1.16) | 3-oxo-palmitoyl-CoA + coenzyme A(4-) -> acetyl-CoA(4-) + myristoyl-CoA(4-) | peroxisome | 2.3.1.16 | KAH2050747.1 or KAH2040781.1 or KAH2057460.1 or KAH2049274.1 | -
UF00645_X: acyl-CoA oxidase (1.3.3.6) | dioxygen + myristoyl-CoA(4-) -> (2E)-tetradecenoyl-CoA + hydrogen peroxide | peroxisome | 1.3.3.6 | KAH2053546.1 | -
UF02081_X: enoyl-CoA hydratase (4.2.1.17|4.2.1.74) | (2E)-tetradecenoyl-CoA + H2O -> (S)-3-hydroxytetradecanoyl-CoA | peroxisome | 4.2.1.17, 4.2.1.74, 1.1.1.35, 2.3.1.16 | KAH2050747.1 or KAH2040781.1 or KAH2057460.1 or KAH2049274.1 | -
UF00160_X: 3-hydroxyacyl-CoA dehydrogenase (1.1.1.35|1.1.1.211) | (S)-3-hydroxytetradecanoyl-CoA + NAD(1-) -> 3-oxo-tetradecanoyl-CoA + H+ + NADH(2-) | peroxisome | 1.1.1.35, 1.1.1.211, 2.3.1.16 | KAH2050747.1 or KAH2040781.1 or KAH2057460.1 or KAH2049274.1 | -
UF00959_X: 3-ketoacyl-CoA thiolase (2.3.1.16) | 3-oxo-stearoyl-CoA + coenzyme A(4-) -> acetyl-CoA(4-) + palmitoyl-CoA(4-) | peroxisome | 2.3.1.16 | KAH2050747.1 or KAH2040781.1 or KAH2057460.1 or KAH2049274.1 | -
UF00646_X: acyl-CoA oxidase (1.3.3.6) | dioxygen + palmitoyl-CoA(4-) -> (2E)-hexadecenoyl-CoA + hydrogen peroxide | peroxisome | 1.3.3.6 | KAH2053546.1 | -
UF02082_X: enoyl-CoA hydratase (4.2.1.17|4.2.1.74) | (2E)-hexadecenoyl-CoA + H2O -> (R)-3-hydroxy-palmitoyl-CoA | peroxisome | 4.2.1.17, 4.2.1.74, 1.1.1.35, 2.3.1.16 | KAH2050747.1 or KAH2040781.1 or KAH2057460.1 or KAH2049274.1 | -
UF00156_X: 3-hydroxyacyl-CoA dehydrogenase (1.1.1.35|1.1.1.211) | (R)-3-hydroxy-palmitoyl-CoA + NAD(1-) -> 3-oxo-palmitoyl-CoA + H+ + NADH(2-) | peroxisome | 1.1.1.35, 1.1.1.211, 2.3.1.16 | KAH2050747.1 or KAH2040781.1 or KAH2057460.1 or KAH2049274.1 | -
UF02343_X: long-chain-fatty-acid---CoA ligase (6.2.1.3) | arachidate + ATP(4-) + coenzyme A(4-) -> AMP(2-) + icosanoyl-CoA(4-) + diphosphate(3-) | peroxisome | 6.2.1.3 | KAH2056631.1 or KAH2042392.1 | -
UF02345_X: long-chain-fatty-acid---CoA ligase (6.2.1.3) | ATP(4-) + coenzyme A(4-) + lignocerate -> AMP(2-) + diphosphate(3-) + tetracosanoyl-CoA | peroxisome | 6.2.1.3 | KAH2056631.1 or KAH2042392.1 | -
UF01665_x: adenosine-3'.5'-bisphosphate 3'-phosphohydrolase (3.1.3.7) | H2O + adenosine 3',5'-bismonophosphate(4-) -> AMP(2-) + phosphate | peroxisome | - | KAH2039862.1 or KAH2052098.1 | -
UF00656_X: acyl-CoA oxidase (1.3.3.6) | dioxygen + octanoyl-CoA(4-) -> (2E)-octenoyl-CoA + hydrogen peroxide | peroxisome | 1.3.3.6 | KAH2053546.1 | -
UF00435_x: acyl-CoA desaturase (1.14.19.1) | 2 ferrocytochrome b5 + 2 H+ + dioxygen + stearoyl-CoA(4-) -> (9Z)-oleoyl-CoA + 2 ferricytochrome b5 + 2 H2O | peroxisome | - | KAH2044814.1 | -
UF00647_X: acyl-CoA oxidase (1.3.3.6) | dioxygen + stearoyl-CoA(4-) -> (2E)-octadecenoyl-CoA + hydrogen peroxide | peroxisome | 1.3.3.6 | KAH2053546.1 | -
UF02083_X: enoyl-CoA hydratase (4.2.1.17|4.2.1.74) | (2E)-octadecenoyl-CoA + H2O -> (R)-3-hydroxy-stearoyl-CoA | peroxisome | 4.2.1.17, 4.2.1.74, 1.1.1.35, 2.3.1.16 | KAH2050747.1 or KAH2040781.1 or KAH2057460.1 or KAH2049274.1 | -
UF00225_X: 3-hydroxyacyl-CoA dehydrogenase (1.1.1.35|1.1.1.211) | (R)-3-hydroxy-stearoyl-CoA + NAD(1-) -> 3-oxo-stearoyl-CoA + H+ + NADH(2-) | peroxisome | 1.1.1.35, 1.1.1.211, 2.3.1.16 | KAH2050747.1 or KAH2040781.1 or KAH2057460.1 or KAH2049274.1 | -
UF00616_X: acyl-CoA oxidase (1.3.3.6) | (9Z,12Z,15Z)-alpha-linolenoyl-CoA + dioxygen -> (2E,9Z,12Z,15Z)-alpha-linolenoyl-CoA + hydrogen peroxide | peroxisome | 1.3.3.6 | KAH2053546.1 | -
UF02024_X: enoyl-CoA hydratase (4.2.1.17|4.2.1.74) | (2E,9Z,12Z,15Z)-alpha-linolenoyl-CoA + H2O + 2 H+ -> (R)-3-hydroxy-(9Z,12Z,15Z)-alpha-Linolenoyl-CoA | peroxisome | 4.2.1.17, 4.2.1.74, 1.1.1.35, 2.3.1.16 | KAH2050747.1 or KAH2040781.1 or KAH2057460.1 or KAH2049274.1 | -
UF00173_X: 3-hydroxyacyl-CoA dehydrogenase (1.1.1.35|1.1.1.211) | (R)-3-hydroxy-(9Z,12Z,15Z)-alpha-Linolenoyl-CoA + NAD(1-) -> 3-oxo-(9Z,12Z,15Z)-alpha-Linolenoyl-CoA + H+ + NADH(2-) | peroxisome | 1.1.1.35, 1.1.1.211, 2.3.1.16 | KAH2050747.1 or KAH2040781.1 or KAH2057460.1 or KAH2049274.1 | -
UF00739_X: D-Aspartate:oxygen oxidoreductase (deaminating) (1.4.3.1|1.4.3.15) | D-aspartate zwitterion + H2O + dioxygen -> hydrogen peroxide + ammonium + oxaloacetate(2-) | peroxisome | 1.4.3.1, 1.4.3.15 | KAH2054836.1 | -
UF00750_X: D-alanine:oxygen oxidoreductase (deaminating) (1.4.3.3|1.4.3.19) | D-alanine zwitterion + H2O + dioxygen -> hydrogen peroxide + ammonium + pyruvate | peroxisome | 1.4.3.3, 1.4.3.19 | KAH2054836.1 or KAH2047495.1 | -
UF00615_M: protoporphyrinogen-IX:oxygen oxidoreductase (1.3.3.4) | 3 dioxygen + protoporphyrinogen(2-) -> 3 hydrogen peroxide + protoporphyrin(2-) | mitochondrion | 1.3.3.4 | KAH2049887.1 | -
UF02154_M: protoheme ferro-lyase (protoporphyrin-forming) (4.99.1.1) | iron(2+) + protoporphyrin(2-) -> 2 H+ + ferroheme b | mitochondrion | 4.99.1.1 | KAH2051163.1 | -
UF02146_M: Cytochrome c apocytochrome-c-lyase (4.4.1.17) | ferroheme b <-> ferrocytochrome c | mitochondrion | 4.4.1.17 | KAH2043960.1 | -
UF00311_M: ferrocytochrome-c:hydrogen-peroxide oxidoreductase (1.11.1.5) | 2 ferrocytochrome c + hydrogen peroxide -> 2 ferricytochrome c + 2 H2O | mitochondrion | 1.11.1.5 | KAH2042675.1 | -
UF02392_M: Complex III (7.1.1.8) | 2 ferricytochrome c + 4 H+ + ubiquinol-6 -> 2 ferrocytochrome c + 4 H+ + ubiquinone-6 | mitochondrion | 7.1.1.8, 1.10.2.2 | KAH2047709.1 | -
UF00806_M: Complex IV - Ferrocytochrome-c:oxygen oxidoreductase (1.7.2.1|1.9.3.1) | 4 ferrocytochrome c + 8 H+ + dioxygen -> 4 ferricytochrome c + 2 H2O + 4 H+ | mitochondrion | 7.1.1.9, 1.9.3.1 | - | -
UF00866_M: pyruvate:2-oxobutanoate acetaldehydetransferase (decarboxylating) (2.2.1.6) | 2-oxobutanoate + H+ + pyruvate -> (S)-2-acetyl-2-hydroxybutanoate + CO2 | mitochondrion | 2.2.1.6 | KAH2051464.1 | -
UF00271_M: (1.1.1.86) | (S)-2-acetyl-2-hydroxybutanoate + H+ + NADPH(4-) -> (2R,3R)-2,3-dihydroxy-3-methylpentanoate + NADP(3-) | mitochondrion | 1.1.1.86 | KAH2052739.1 | -
UF02116_M: (R)-2.3-Dihydroxy-3-methylpentanoate hydro-lyase (4.2.1.9) | (2R,3R)-2,3-dihydroxy-3-methylpentanoate -> (S)-3-methyl-2-oxopentanoate + H2O | mitochondrion | 4.2.1.9 | KAH2052410.1 | -
UF01221_M: L-Isoleucine:2-oxoglutarate aminotransferase (2.6.1.42) | (S)-3-methyl-2-oxopentanoate + L-glutamate -> 2-oxoglutarate + L-isoleucine zwitterion | mitochondrion | 2.6.1.42 | KAH2041115.1 or KAH2043430.1 or KAH2037231.1 | -
UF00554_M: 2-Oxoglutarate dehydrogenase complex (1.2.4.2|1.8.1.4|2.3.1.40.5) | 2-oxoglutarate + coenzyme A(4-) + NAD(1-) -> CO2 + NADH(2-) + succinyl-CoA | mitochondrion | 1.2.4.2, 1.8.1.4, 2.3.1.61 | KAH2045019.1 | -
UF00022_M: ethanol:NAD+ oxidoreductase (1.1.1.1|1.1.1.71) | acetaldehyde + H+ + NADH(2-) <-> ethanol + NAD(1-) | mitochondrion | 1.1.1.1, 1.1.1.71 | KAH2051106.1 or KAH2049245.1 or KAH2049642.1 | -
UF00154_M: 3-hydroxyacyl-CoA dehydrogenase (1.1.1.35|1.1.1.211) | (R)-3-hydroxy-decanoyl-CoA + NAD(1-) -> 3-oxo-decanoyl-CoA + H+ + NADH(2-) | mitochondrion | 1.1.1.35, 1.1.1.211, 2.3.1.16 | KAH2050747.1 or KAH2040781.1 or KAH2057460.1 or KAH2049274.1 | -
UF00955_M: 3-ketoacyl-CoA thiolase (2.3.1.16) | 3-oxo-decanoyl-CoA + coenzyme A(4-) -> acetyl-CoA(4-) + octanoyl-CoA(4-) | mitochondrion | 2.3.1.16 | KAH2050747.1 or KAH2040781.1 or KAH2057460.1 or KAH2049274.1 | -
UF00872_M: acetyl-CoA:L-glutamate N-acetyltransferase (2.3.1.1) | acetyl-CoA(4-) + L-glutamate -> N-acetyl-L-glutamate(2-) + coenzyme A(4-) + H+ | mitochondrion | 2.3.1.1 | KAH2037049.1 | -
UF01407_M: ATP:N-acetyl-L-glutamate 5-phosphotransferase (2.7.2.8) | N-acetyl-L-glutamate(2-) + ATP(4-) -> N-acetyl-L-glutamyl 5-phosphate + ADP(3-) | mitochondrion | 2.7.2.8 | KAH2058557.1 | -
UF00501_M: N-acetyl-L-glutamate-5-semialdehyde:NADP+ 5-oxidoreductase (phosphrylating) (1.2.1.38) | N-acetyl-L-glutamyl 5-phosphate + 2 H+ + NADPH(4-) -> N-acetyl-L-glutamate 5-semialdehyde + NADP(3-) + phosphate | mitochondrion | 1.2.1.38 | KAH2058557.1 | -
UF01200_M: N2-Acetyl-L-ornithine:2-oxoglutarate aminotransferase (2.6.1.11) | N-acetyl-L-glutamate 5-semialdehyde + L-glutamate -> N(2)-acetyl-L-ornithine zwitterion + 2-oxoglutarate + H+ | mitochondrion | 2.6.1.11 | KAH2056121.1 | -
UF00991_M: N2-Acetyl-L-ornithine:L-glutamate N-acetyltransferase (2.3.1.35) | N(2)-acetyl-L-ornithine zwitterion + L-glutamate -> N-acetyl-L-glutamate(2-) + L-ornithinium(1+) | mitochondrion | 2.3.1.35 | KAH2051198.1 | -
UF02128_m: L-ornithine ammonia-lyase (cyclizing L-proline-forming) (4.3.1.12) | L-ornithinium(1+) -> ammonium + L-proline zwitterion | mitochondrion | - | KAH2049851.1 | -
UF01196_M: L-Aspartate:2-oxoglutarate aminotransferase (2.6.1.1) | L-glutamate + oxaloacetate(2-) <-> 2-oxoglutarate + L-aspartate | mitochondrion | 2.6.1.1 | KAH2037163.1 or KAH2046983.1 | -
UF01208_M: 4-aminobutanoate:2-oxoglutarate aminotransferase (2.6.1.19) | 4-aminobutanoate + 2-oxoglutarate + H+ -> L-glutamate + succinicate semialdehyde(1-) | mitochondrion | 2.6.1.19 | KAH2040430.1 | -
UF01230_M: L-Valine:2-oxoglutarate aminotransferase (2.6.1.6|2.6.1.42) | 3-methyl-2-oxobutanoate + L-glutamate -> 2-oxoglutarate + L-valine zwitterion | mitochondrion | 2.6.1.6, 2.6.1.42 | KAH2041115.1 or KAH2043430.1 or KAH2037231.1 | -
UF01231_M: L-Leucine:2-oxoglutarate aminotransferase (2.6.1.6|2.6.1.42|2.6.1.67) | 4-methyl-2-oxopentanoate + L-glutamate <-> 2-oxoglutarate + L-leucine zwitterion | mitochondrion | 2.6.1.6, 2.6.1.42, 2.6.1.67 | KAH2041115.1 or KAH2043430.1 or KAH2037231.1 | -
UF01198_m: L-Phenylalanine:2-oxoglutarate aminotransferase (2.6.1.1|2.6.1.5|2.6.1.9|2.6.1.57) | L-glutamate + keto-phenylpyruvate <-> 2-oxoglutarate + L-phenylalanine zwitterion | mitochondrion | - | KAH2037163.1 or KAH2046983.1 | -
UF01238_m: L-Aspartate:phenylpyruvate aminotransferase (2.6.1.70) | L-aspartate + keto-phenylpyruvate <-> oxaloacetate(2-) + L-phenylalanine zwitterion | mitochondrion | - | - | -
UF00231_M: (S)-malate:NAD+ oxidoreductase (1.1.1.37|1.1.1.299) | (S)-malate + NAD(1-) <-> H+ + NADH(2-) + oxaloacetate(2-) | mitochondrion | 1.1.1.37, 1.1.1.299 | KAH2053512.1 or KAH2049448.1 | -
UF00273_M: (1R.2S)-1-hydroxybutane-1.2.4-tricarboxylate:NAD+ oxidoreductase (decarboxylating);homoisocitrate:NAD+ oxidoreductase (decarboxylating) (1.1.1.87|1.1.1.286) | (-)-homoisocitrate(3-) + NAD(1-) <-> 2-oxoadipate(2-) + CO2 + NADH(2-) | mitochondrion | 1.1.1.87, 1.1.1.286 | KAH2054956.1 | -
UF00351_M: (1.14.13.-) | 2-hexaprenyl-6-methoxy-3-methyl-1,4-benzoquinone + H+ + NADH(2-) + dioxygen -> 2-hexaprenyl-5-hydroxy-6-methoxy-3-methyl-1,4-benzoquinone + H2O + NAD(1-) | mitochondrion | 1.14.13.- | - | -
UF00845_M: S-adenosyl-L-methionine:2-hexaprenyl-3-methyl-5-hydroxy-6-methoxy-1.4-benzoquinone 3-O-methyltransferase (2.1.1.64) | 2-hexaprenyl-5-hydroxy-6-methoxy-3-methyl-1,4-benzoquinone + S-adenosyl-L-methionine zwitterion -> S-adenosyl-L-homocysteine zwitterion + 2 H+ + ubiquinone-6 | mitochondrion | 2.1.1.64 | KAH2046979.1 | -
UF00155_M: 3-hydroxyacyl-CoA dehydrogenase (1.1.1.35|1.1.1.211) | (R)-3-hydroxy-lauroyl-CoA + NAD(1-) -> 3-oxo-lauroyl-CoA + H+ + NADH(2-) | mitochondrion | 1.1.1.35, 1.1.1.211, 2.3.1.16 | KAH2050747.1 or KAH2040781.1 or KAH2057460.1 or KAH2049274.1 | -
UF00956_M: 3-ketoacyl-CoA thiolase (2.3.1.16) | 3-oxo-lauroyl-CoA + coenzyme A(4-) -> acetyl-CoA(4-) + decanoyl-CoA | mitochondrion | 2.3.1.16 | KAH2050747.1 or KAH2040781.1 or KAH2057460.1 or KAH2049274.1 | -
UF01062_M: acetyl-CoA:oxaloacetate C-acetyltransferase (thioester-hydrolysing) (2.3.3.1|2.3.3.3|2.3.3.16) | acetyl-CoA(4-) + H2O + oxaloacetate(2-) -> citrate(3-) + coenzyme A(4-) + H+ | mitochondrion | 2.3.3.1, 2.3.3.3, 2.3.3.16 | KAH2037869.1 or KAH2058487.1 or KAH2042387.1 | -
UF02094_M: citrate hydro-lyase (cis-aconitate-forming) (4.2.1.3) | citrate(3-) -> cis-aconitate(3-) + H2O | mitochondrion | 4.2.1.3 | KAH2057593.1 | -
UF02095_M: isocitrate hydro-lyase (cis-aconitate-forming) (4.2.1.3) | cis-aconitate(3-) + H2O <-> isocitric acid | mitochondrion | 4.2.1.3 | KAH2057593.1 | -
UF00248_M: isocitrate:NAD+ oxidoreductase (decarboxylating) (1.1.1.41|1.1.1.286) | isocitric acid + NAD(1-) -> 2-oxoglutarate + CO2 + NADH(2-) | mitochondrion | 1.1.1.41, 1.1.1.286 | KAH2057446.1 or KAH2040993.1 | -
UF00767_M: dihydrofolate:NAD+ oxidoreductase (1.5.1.3) | dihydrofolate(2-) + NAD(1-) <-> folate(2-) + H+ + NADH(2-) | mitochondrion | 1.5.1.3 | KAH2050391.1 | -
UF00768_M: dihydrofolate:NADP+ oxidoreductase (1.5.1.3) | folate(2-) + H+ + NADPH(4-) -> dihydrofolate(2-) + NADP(3-) | mitochondrion | 1.5.1.3 | KAH2050391.1 | -
UF00770_M: 5.6.7.8-tetrahydrofolate:NADP+ oxidoreductase (1.5.1.3) | dihydrofolate(2-) + H+ + NADPH(4-) -> NADP(3-) + (6S)-5,6,7,8-tetrahydrofolate | mitochondrion | 1.5.1.3 | KAH2050391.1 | -
UF00473_M: succinate-semialdehyde:NADP+ oxidoreductase (1.2.1.16|1.2.1.79) | H2O + NADP(3-) + succinicate semialdehyde(1-) -> 2 H+ + NADPH(4-) + succinate(2-) | mitochondrion | 1.2.1.16, 1.2.1.79 | KAH2059119.1 | -
UF00272_M: (R)-2.3-dihydroxy-3-methylbutanoate:NADP+ oxidoreductase (isomerizing) (1.1.1.86|1.1.1.383) | (S)-2-acetolactate + NADPH(4-) -> (R)-2,3-dihydroxy-3-methylbutanoate + NADP(3-) | mitochondrion | 1.1.1.86, 1.1.1.383 | KAH2052739.1 | -
UF02115_M: (R)-2.3-Dihydroxy-3-methylbutanoate hydro-lyase (4.2.1.9) | (R)-2,3-dihydroxy-3-methylbutanoate -> 3-methyl-2-oxobutanoate + H2O | mitochondrion | 4.2.1.9 | KAH2052410.1 | -
UF00853_M: 5.10-Methylenetetrahydrofolate:3-methyl-2-oxobutanoate hydroxymethyltransferase (2.1.2.11) | 3-methyl-2-oxobutanoate + H2O + (6R)-5,10-methylenetetrahydrofolate(2-) -> 2-dehydropantoate + (6S)-5,6,7,8-tetrahydrofolate | mitochondrion | 2.1.2.11 | KAH2038890.1 | -
UF00759_m: glycine cleavage system (1.4.4.2|1.8.1.4|2.1.2.10) | glycine zwitterion + NAD(1-) + (6S)-5,6,7,8-tetrahydrofolate <-> CO2 + (6R)-5,10-methylenetetrahydrofolate(2-) + NADH(2-) + ammonium | mitochondrion | - | KAH2045019.1 | -
UF00799_M: NADH:ubiquinone oxidoreductase (1.6.5.2|1.6.5.9|1.6.5.11 ) | H+ + NADH(2-) + ubiquinone-6 -> NAD(1-) + ubiquinol-6 | mitochondrion | 1.6.5.2, 1.6.5.9, 1.6.5.11 | KAH2058049.1 | -
UF00156_M: 3-hydroxyacyl-CoA dehydrogenase (1.1.1.35|1.1.1.211) | (R)-3-hydroxy-palmitoyl-CoA + NAD(1-) -> 3-oxo-palmitoyl-CoA + H+ + NADH(2-) | mitochondrion | 1.1.1.35, 1.1.1.211, 2.3.1.16 | KAH2050747.1 or KAH2040781.1 or KAH2057460.1 or KAH2049274.1 | -
UF00958_M: 3-ketoacyl-CoA thiolase (2.3.1.16) | 3-oxo-palmitoyl-CoA + coenzyme A(4-) -> acetyl-CoA(4-) + myristoyl-CoA(4-) | mitochondrion | 2.3.1.16 | KAH2050747.1 or KAH2040781.1 or KAH2057460.1 or KAH2049274.1 | -
UF00881_M: 3-ketoacyl-CoA thiolase (2.3.1.16) | 3-oxo-(4E)-undecenoyl-CoA + coenzyme A(4-) <-> (2E)-nonenoyl-CoA + acetyl-CoA(4-) + 2 H+ | mitochondrion | 2.3.1.16 | KAH2050747.1 or KAH2040781.1 or KAH2057460.1 or KAH2049274.1 | -
UF02064_M: enoyl-CoA hydratase (4.2.1.17|4.2.1.74) | (2E)-nonenoyl-CoA + H2O -> (R)-3-hydroxy-nonanoyl-CoA | mitochondrion | 4.2.1.17, 4.2.1.74, 1.1.1.35, 2.3.1.16 | KAH2050747.1 or KAH2040781.1 or KAH2057460.1 or KAH2049274.1 | -
UF00203_M: 3-hydroxyacyl-CoA dehydrogenase (1.1.1.35|1.1.1.211) | (R)-3-hydroxy-nonanoyl-CoA + NAD(1-) -> 3-oxo-nonanoyl-CoA + H+ + NADH(2-) | mitochondrion | 1.1.1.35, 1.1.1.211, 2.3.1.16 | KAH2050747.1 or KAH2040781.1 or KAH2057460.1 or KAH2049274.1 | -
UF00945_M: 3-ketoacyl-CoA thiolase (2.3.1.16) | 3-oxo-nonanoyl-CoA + coenzyme A(4-) -> acetyl-CoA(4-) + heptanoyl-CoA | mitochondrion | 2.3.1.16 | KAH2050747.1 or KAH2040781.1 or KAH2057460.1 or KAH2049274.1 | -
UF00678_M: medium-chain acyl-CoA dehydrogenase (1.3.8.7|1.3.8.8) | FAD(3-) + heptanoyl-CoA -> (2E)-heptenoyl-CoA + FADH2(2-) + H+ | mitochondrion | 1.3.8.7, 1.3.8.8 | KAH2040564.1 | -
UF02063_M: enoyl-CoA hydratase (4.2.1.17|4.2.1.74) | (2E)-heptenoyl-CoA + H2O + 2 H+ -> (R)-3-hydroxy-heptanoyl-CoA | mitochondrion | 4.2.1.17, 4.2.1.74, 1.1.1.35, 2.3.1.16 | KAH2050747.1 or KAH2040781.1 or KAH2057460.1 or KAH2049274.1 | -
UF00204_M: 3-hydroxyacyl-CoA dehydrogenase (1.1.1.35|1.1.1.211) | (R)-3-hydroxy-heptanoyl-CoA + NAD(1-) -> 3-oxo-heptanoyl-CoA + H+ + NADH(2-) | mitochondrion | 1.1.1.35, 1.1.1.211, 2.3.1.16 | KAH2050747.1 or KAH2040781.1 or KAH2057460.1 or KAH2049274.1 | -
UF00944_M: 3-ketoacyl-CoA thiolase (2.3.1.16) | 3-oxo-heptanoyl-CoA + coenzyme A(4-) -> acetyl-CoA(4-) + pentanoyl-CoA(4-) | mitochondrion | 2.3.1.16 | KAH2050747.1 or KAH2040781.1 or KAH2057460.1 or KAH2049274.1 | -
UF00668_M: short-chain acyl-CoA dehydrogenase (1.3.8.1) | FAD(3-) + H+ + pentanoyl-CoA(4-) -> (2E)-pentenoyl-CoA + FADH2(2-) | mitochondrion | 1.3.8.1 | - | -
UF02062_M: enoyl-CoA hydratase (4.2.1.17|4.2.1.74) | (2E)-pentenoyl-CoA + H2O -> (R)-3-hydroxy-pentanoyl-CoA | mitochondrion | 4.2.1.17, 4.2.1.74, 1.1.1.35, 2.3.1.16 | KAH2050747.1 or KAH2040781.1 or KAH2057460.1 or KAH2049274.1 | -
UF00205_M: 3-hydroxyacyl-CoA dehydrogenase (1.1.1.35|1.1.1.211) | (R)-3-hydroxy-pentanoyl-CoA + NAD(1-) -> 3-oxo-pentanoyl-CoA + H+ + NADH(2-) | mitochondrion | 1.1.1.35, 1.1.1.211, 2.3.1.16 | KAH2050747.1 or KAH2040781.1 or KAH2057460.1 or KAH2049274.1 | -
UF00943_M: 3-ketoacyl-CoA thiolase (2.3.1.16) | 3-oxo-pentanoyl-CoA + coenzyme A(4-) -> acetyl-CoA(4-) + propionyl-CoA(4-) | mitochondrion | 2.3.1.16 | KAH2050747.1 or KAH2040781.1 or KAH2057460.1 or KAH2049274.1 | -
UF01555_m: ADP-dependent short-chain-acyl-CoA hydrolase (3.1.2.18) | H2O + propionyl-CoA(4-) -> coenzyme A(4-) + H+ + propionate | mitochondrion | - | - | -
UF00553_M: pyruvate:NAD+ 2-oxidoreductase (CoA-acetylating) (1.2.4.1|1.8.1.4|2.3.1.12) | coenzyme A(4-) + NAD(1-) + pyruvate -> acetyl-CoA(4-) + CO2 + NADH(2-) | mitochondrion | 1.2.4.1, 1.8.1.4, 2.3.1.12 | KAH2056696.1 or KAH2049619.1 | -
UF00014_m: primary alcohol:NAD+ oxidoreductase (1.1.1.1) | 2-Methylbutanal + H+ + NADH(2-) <-> 2-methylbutan-1-ol + NAD(1-) | mitochondrion | - | KAH2051106.1 or KAH2049245.1 or KAH2049642.1 | -
UF00157_M: 3-hydroxyacyl-CoA dehydrogenase (1.1.1.35|1.1.1.211) | (R)-3-hydroxy-hexanoyl-CoA + NAD(1-) -> 3-oxo-hexanoyl-CoA + H+ + NADH(2-) | mitochondrion | 1.1.1.35, 1.1.1.211, 2.3.1.16 | KAH2050747.1 or KAH2040781.1 or KAH2057460.1 or KAH2049274.1 | -
UF00951_M: 3-ketoacyl-CoA thiolase (2.3.1.16) | 3-oxo-hexanoyl-CoA + coenzyme A(4-) -> acetyl-CoA(4-) + butyryl-CoA(4-) | mitochondrion | 2.3.1.16 | KAH2050747.1 or KAH2040781.1 or KAH2057460.1 or KAH2049274.1 | -
UF01593_M: acyl-CoA hydrolase (3.1.2.2|3.1.2.20) | butyryl-CoA(4-) + H2O -> butyrate + coenzyme A(4-) + H+ | mitochondrion | 3.1.2.2, 3.1.2.20 | KAH2053177.1 | -
UF00900_M: 3-ketoacyl-CoA thiolase (2.3.1.16) | 3-oxo-(5Z)-dodecenoyl-CoA + coenzyme A(4-) -> (3Z)-decenoyl-CoA + acetyl-CoA(4-) | mitochondrion | 2.3.1.16 | KAH2050747.1 or KAH2040781.1 or KAH2057460.1 or KAH2049274.1 | -
UF02189_M: Delta3-Delta2-enoyl-CoA isomerase (5.3.3.8) | (3Z)-decenoyl-CoA <-> (2E)-decenoyl-CoA | mitochondrion | 5.3.3.8 | KAH2058444.1 | -
UF02079_M: enoyl-CoA hydratase (4.2.1.17|4.2.1.74) | (2E)-decenoyl-CoA + H2O -> (R)-3-hydroxy-decanoyl-CoA | mitochondrion | 4.2.1.17, 4.2.1.74, 1.1.1.35, 2.3.1.16 | KAH2050747.1 or KAH2040781.1 or KAH2057460.1 or KAH2049274.1 | -
UF00905_M: 3-ketoacyl-CoA thiolase (2.3.1.16) | 3-oxo-(9Z,12Z,15Z)-alpha-Linolenoyl-CoA + coenzyme A(4-) -> (7Z,10Z,13Z)-hexadecatrienoyl-CoA + acetyl-CoA(4-) | mitochondrion | 2.3.1.16 | KAH2050747.1 or KAH2040781.1 or KAH2057460.1 or KAH2049274.1 | -
UF00699_M: long-chain acyl-CoA dehydrogenase (1.3.8.8|1.3.8.7|1.3.8.9) | (7Z,10Z,13Z)-hexadecatrienoyl-CoA + FAD(3-) -> (2E,7Z,10Z,13Z)-hexadecatetraenoyl-CoA + FADH2(2-) + H+ | mitochondrion | 1.3.8.8, 1.3.8.7, 1.3.8.9 | KAH2040564.1 | -
UF02027_M: enoyl-CoA hydratase (4.2.1.17|4.2.1.74) | (2E,7Z,10Z,13Z)-hexadecatetraenoyl-CoA + H2O -> (R)-3-hydroxy-(7Z,10Z,13Z)-hexadecatrienoyl-CoA | mitochondrion | 4.2.1.17, 4.2.1.74, 1.1.1.35, 2.3.1.16 | KAH2050747.1 or KAH2040781.1 or KAH2057460.1 or KAH2049274.1 | -
UF00176_M: 3-hydroxyacyl-CoA dehydrogenase (1.1.1.35|1.1.1.211) | (R)-3-hydroxy-(7Z,10Z,13Z)-hexadecatrienoyl-CoA + NAD(1-) -> 3-oxo-(7Z,10Z,13Z)-hexadecatrienoyl-CoA + H+ + NADH(2-) | mitochondrion | 1.1.1.35, 1.1.1.211, 2.3.1.16 | KAH2050747.1 or KAH2040781.1 or KAH2057460.1 or KAH2049274.1 | -
UF00908_M: 3-ketoacyl-CoA thiolase (2.3.1.16) | 3-oxo-(7Z,10Z,13Z)-hexadecatrienoyl-CoA + coenzyme A(4-) -> (5Z,8Z,11Z)-tetradecatrienoyl-CoA + acetyl-CoA(4-) | mitochondrion | 2.3.1.16 | KAH2050747.1 or KAH2040781.1 or KAH2057460.1 or KAH2049274.1 | -
UF00700_M: long-chain acyl-CoA dehydrogenase (1.3.8.8|1.3.8.7|1.3.8.9) | (5Z,8Z,11Z)-tetradecatrienoyl-CoA + FAD(3-) -> (2E,5Z,8Z,11Z)-tetradecatetraenoyl-CoA + FADH2(2-) + H+ | mitochondrion | 1.3.8.8, 1.3.8.7, 1.3.8.9 | KAH2040564.1 | -
UF02044_M: enoyl-CoA hydratase (4.2.1.17|4.2.1.74) | (2E,5Z,8Z,11Z)-tetradecatetraenoyl-CoA + H2O -> (R)-3-hydroxy-(5Z,8Z,11Z)-tetradecatrienoyl-CoA | mitochondrion | 4.2.1.17, 4.2.1.74, 1.1.1.35, 2.3.1.16 | KAH2050747.1 or KAH2040781.1 or KAH2057460.1 or KAH2049274.1 | -
UF00192_M: 3-hydroxyacyl-CoA dehydrogenase (1.1.1.35|1.1.1.211) | (R)-3-hydroxy-(5Z,8Z,11Z)-tetradecatrienoyl-CoA + NAD(1-) -> 3-oxo-(5Z,8Z,11Z)-tetradecatrienoyl-CoA + NADH(2-) | mitochondrion | 1.1.1.35, 1.1.1.211, 2.3.1.16 | KAH2050747.1 or KAH2040781.1 or KAH2057460.1 or KAH2049274.1 | -
UF00925_M: 3-ketoacyl-CoA thiolase (2.3.1.16) | 3-oxo-(5Z,8Z,11Z)-tetradecatrienoyl-CoA + coenzyme A(4-) -> (3Z,6Z,9Z)-dodecatrienoyl-CoA + acetyl-CoA(4-) | mitochondrion | 2.3.1.16 | KAH2050747.1 or KAH2040781.1 or KAH2057460.1 or KAH2049274.1 | -
UF02209_M: Delta3-Delta2-enoyl-CoA isomerase (5.3.3.8) | (3Z,6Z,9Z)-dodecatrienoyl-CoA <-> (2E,6Z,9Z)-dodecatrienoyl-CoA | mitochondrion | 5.3.3.8 | KAH2058444.1 | -
UF02030_M: enoyl-CoA hydratase (4.2.1.17|4.2.1.74) | (2E,6Z,9Z)-dodecatrienoyl-CoA + H2O -> (R)-3-hydroxy-(6Z,9Z)-dodecadienoyl-CoA | mitochondrion | 4.2.1.17, 4.2.1.74, 1.1.1.35, 2.3.1.16 | KAH2050747.1 or KAH2040781.1 or KAH2057460.1 or KAH2049274.1 | -
UF00193_M: 3-hydroxyacyl-CoA dehydrogenase (1.1.1.35|1.1.1.211) | (R)-3-hydroxy-(6Z,9Z)-dodecadienoyl-CoA + H+ + NAD(1-) -> 3-oxo-(6Z,9Z)-dodecadienoyl-CoA + NADH(2-) | mitochondrion | 1.1.1.35, 1.1.1.211, 2.3.1.16 | KAH2050747.1 or KAH2040781.1 or KAH2057460.1 or KAH2049274.1 | -
UF00911_M: 3-ketoacyl-CoA thiolase (2.3.1.16) | 3-oxo-(6Z,9Z)-dodecadienoyl-CoA + coenzyme A(4-) -> (4Z,7Z)-decadienoyl-CoA + acetyl-CoA(4-) | mitochondrion | 2.3.1.16 | KAH2050747.1 or KAH2040781.1 or KAH2057460.1 or KAH2049274.1 | -
UF00701_M: medium-chain acyl-CoA dehydrogenase (1.3.8.8|1.3.8.7|1.3.8.9) | (4Z,7Z)-decadienoyl-CoA + FAD(3-) -> (2E,4Z,7Z)-decatrienoyl-CoA + FADH2(2-) + H+ | mitochondrion | 1.3.8.8, 1.3.8.7, 1.3.8.9 | KAH2040564.1 | -
UF00588_M: 2.4-dienoyl-CoA reductase (NADPH) (1.3.1.34) | (2E,4Z,7Z)-decatrienoyl-CoA + H+ + NADPH(4-) -> (3E,7Z)-decadienoyl-CoA + NADP(3-) | mitochondrion | 1.3.1.34 | KAH2048593.1 | -
UF02188_M: Delta3-Delta2-enoyl-CoA isomerase (5.3.3.8) | (3E,7Z)-decadienoyl-CoA <-> (2E,7Z)-decadienoyl-CoA | mitochondrion | 5.3.3.8 | KAH2058444.1 | -
UF02032_M: enoyl-CoA hydratase (4.2.1.17|4.2.1.74) | (2E,7Z)-decadienoyl-CoA + H2O -> (R)-3-hydroxy-(7Z)-decenoyl-CoA | mitochondrion | 4.2.1.17, 4.2.1.74, 1.1.1.35, 2.3.1.16 | KAH2050747.1 or KAH2040781.1 or KAH2057460.1 or KAH2049274.1 | -
UF00179_M: 3-hydroxyacyl-CoA dehydrogenase (1.1.1.35|1.1.1.211) | (R)-3-hydroxy-(7Z)-decenoyl-CoA + NAD(1-) -> 3-oxo-(7Z)-decenoyl-CoA + H+ + NADH(2-) | mitochondrion | 1.1.1.35, 1.1.1.211, 2.3.1.16 | KAH2050747.1 or KAH2040781.1 or KAH2057460.1 or KAH2049274.1 | -
UF00913_M: 3-ketoacyl-CoA thiolase (2.3.1.16) | 3-oxo-(7Z)-decenoyl-CoA + coenzyme A(4-) -> (5Z)-octenoyl-CoA + acetyl-CoA(4-) + 2 H+ | mitochondrion | 2.3.1.16 | KAH2050747.1 or KAH2040781.1 or KAH2057460.1 or KAH2049274.1 | -
UF00688_M: medium-chain acyl-CoA dehydrogenase (1.3.8.8|1.3.8.7) | (5Z)-octenoyl-CoA + FAD(3-) + H+ -> (2E,5Z)-octadienoyl-CoA + FADH2(2-) | mitochondrion | 1.3.8.8, 1.3.8.7 | KAH2040564.1 | -
UF02046_M: enoyl-CoA hydratase (4.2.1.17|4.2.1.74) | (2E,5Z)-octadienoyl-CoA + H2O + 2 H+ -> (R)-3-hydroxy-(5Z)-octenoyl-CoA | mitochondrion | 4.2.1.17, 4.2.1.74, 1.1.1.35, 2.3.1.16 | KAH2050747.1 or KAH2040781.1 or KAH2057460.1 or KAH2049274.1 | -
UF00195_M: 3-hydroxyacyl-CoA dehydrogenase (1.1.1.35|1.1.1.211) | (R)-3-hydroxy-(5Z)-octenoyl-CoA + NAD(1-) -> 3-oxo-(5Z)-octenoyl-CoA + 3 H+ + NADH(2-) | mitochondrion | 1.1.1.35, 1.1.1.211, 2.3.1.16 | KAH2050747.1 or KAH2040781.1 or KAH2057460.1 or KAH2049274.1 | -
UF00927_M: 3-ketoacyl-CoA thiolase (2.3.1.16) | 3-oxo-(5Z)-octenoyl-CoA + coenzyme A(4-) -> (3Z)-hexenoyl-CoA + acetyl-CoA(4-) | mitochondrion | 2.3.1.16 | KAH2050747.1 or KAH2040781.1 or KAH2057460.1 or KAH2049274.1 | -
UF02211_M: Delta3-Delta2-enoyl-CoA isomerase (5.3.3.8) | (3Z)-hexenoyl-CoA <-> (2E)-hexenoyl-CoA | mitochondrion | 5.3.3.8 | KAH2058444.1 | -
UF02074_M: enoyl-CoA hydratase (4.2.1.17|4.2.1.74) | (2E)-hexenoyl-CoA + H2O -> (R)-3-hydroxy-hexanoyl-CoA | mitochondrion | 4.2.1.17, 4.2.1.74, 1.1.1.35, 2.3.1.16 | KAH2050747.1 or KAH2040781.1 or KAH2057460.1 or KAH2049274.1 | -
UF00016_m: primary alcohol:NAD+ oxidoreductase (1.1.1.1) | 2-methylpropanal + H+ + NADH(2-) <-> isobutanol + NAD(1-) | mitochondrion | - | KAH2051106.1 or KAH2049245.1 or KAH2049642.1 | -
UF00158_M: 3-hydroxyacyl-CoA dehydrogenase (1.1.1.35|1.1.1.211) | (R)-3-hydroxy-octanoyl-CoA + NAD(1-) -> 3-oxo-octanoyl-CoA + 3 H+ + NADH(2-) | mitochondrion | 1.1.1.35, 1.1.1.211, 2.3.1.16 | KAH2050747.1 or KAH2040781.1 or KAH2057460.1 or KAH2049274.1 | -
UF00954_M: 3-ketoacyl-CoA thiolase (2.3.1.16) | 3-oxo-octanoyl-CoA + coenzyme A(4-) -> acetyl-CoA(4-) + hexanoyl-CoA(4-) | mitochondrion | 2.3.1.16 | KAH2050747.1 or KAH2040781.1 or KAH2057460.1 or KAH2049274.1 | -
UF00689_M: medium-chain acyl-CoA dehydrogenase (1.3.8.8|1.3.8.7) | FAD(3-) + H+ + hexanoyl-CoA(4-) -> (2E)-hexenoyl-CoA + FADH2(2-) | mitochondrion | 1.3.8.8, 1.3.8.7 | KAH2040564.1 | -
UF00789_M: Electron-transferring-flavoprotein:ubiquinone oxidoreductase (1.5.5.1) | FADH2(2-) + ubiquinone-6 <-> FAD(3-) + H+ + ubiquinol-6 | mitochondrion | 1.5.5.1 | KAH2041758.1 | -
UF00675_M: decanoyl-CoA:electron-transfer flavoprotein 2.3-oxidoreductase (1.3.8.7|1.3.8.8) | decanoyl-CoA + FAD(3-) + H+ -> (2E)-decenoyl-CoA + FADH2(2-) | mitochondrion | 1.3.8.7, 1.3.8.8 | KAH2040564.1 | -
UF00676_M: lauroyl-CoA:electron-transfer flavoprotein 2.3-oxidoreductase (1.3.8.7|1.3.8.8) | dodecanoyl-CoA + FAD(3-) -> (2E)-dodecenoyl-CoA + FADH2(2-) + H+ | mitochondrion | 1.3.8.7, 1.3.8.8 | KAH2040564.1 | -
UF02080_M: enoyl-CoA hydratase (4.2.1.17|4.2.1.74) | (2E)-dodecenoyl-CoA + H2O + 2 H+ -> (R)-3-hydroxy-lauroyl-CoA | mitochondrion | 4.2.1.17, 4.2.1.74, 1.1.1.35, 2.3.1.16 | KAH2050747.1 or KAH2040781.1 or KAH2057460.1 or KAH2049274.1 | -
UF00680_M: palmitoyl-CoA:electron-transfer flavoprotein 2.3-oxidoreductase (1.3.8.7|1.3.8.8|1.3.8.9) | FAD(3-) + H+ + palmitoyl-CoA(4-) -> (2E)-hexadecenoyl-CoA + FADH2(2-) | mitochondrion | 1.3.8.7, 1.3.8.8, 1.3.8.9 | KAH2040564.1 | -
UF02082_M: enoyl-CoA hydratase (4.2.1.17|4.2.1.74) | (2E)-hexadecenoyl-CoA + H2O -> (R)-3-hydroxy-palmitoyl-CoA | mitochondrion | 4.2.1.17, 4.2.1.74, 1.1.1.35, 2.3.1.16 | KAH2050747.1 or KAH2040781.1 or KAH2057460.1 or KAH2049274.1 | -
UF00687_M: medium-chain acyl-CoA dehydrogenase (1.3.8.8|1.3.8.7) | (5Z)-dodecenoyl-CoA + FAD(3-) -> (2E,5Z)-dodecadienoyl-CoA + FADH2(2-) + H+ | mitochondrion | 1.3.8.8, 1.3.8.7 | KAH2040564.1 | -
UF02019_M: enoyl-CoA hydratase (4.2.1.17|4.2.1.74) | (2E,5Z)-dodecadienoyl-CoA + H2O -> (R)-3-hydroxy-(5Z)-dodecenoyl-CoA | mitochondrion | 4.2.1.17, 4.2.1.74, 1.1.1.35, 2.3.1.16 | KAH2050747.1 or KAH2040781.1 or KAH2057460.1 or KAH2049274.1 | -
UF00210_M: 3-hydroxyacyl-CoA dehydrogenase (1.1.1.35|1.1.1.211) | (R)-3-hydroxy-(5Z)-dodecenoyl-CoA + NAD(1-) -> 3-oxo-(5Z)-dodecenoyl-CoA + H+ + NADH(2-) | mitochondrion | 1.1.1.35, 1.1.1.211, 2.3.1.16 | KAH2050747.1 or KAH2040781.1 or KAH2057460.1 or KAH2049274.1 | -
UF00019_m: choline dehydrogenase (1.1.1.1) | choline + NAD(1-) <-> betaine aldehyde + H+ + NADH(2-) | mitochondrion | - | KAH2051106.1 or KAH2049245.1 or KAH2049642.1 | -
UF00020_m: choline dehydrogenase (1.1.1.1) | betaine aldehyde + H+ + NADPH(4-) -> choline + NADP(3-) | mitochondrion | - | KAH2051106.1 or KAH2049245.1 or KAH2049642.1 | -
UF00260_m: D-Mannitol:NAD+ 2-oxidoreductase (1.1.1.67) | D-mannitol + NAD(1-) <-> D-fructose + H+ + NADH(2-) | mitochondrion | - | KAH2046283.1 | -
UF00049_m: D-Mannitol:NAD+ 2-oxidoreductase (1.1.1.11|1.1.1.67) | D-fructose + H+ + NADPH(4-) -> D-mannitol + NADP(3-) | mitochondrion | - | KAH2046283.1 | -
UF00771_m: 5.6.7.8-tetrahydrofolate:NAD+ oxidoreductase (1.5.1.3) | NAD(1-) + (6S)-5,6,7,8-tetrahydrofolate <-> dihydrofolate(2-) + H+ + NADH(2-) | mitochondrion | - | KAH2050391.1 | -
UF00793_m: NADH:ferricytochrome-b5 oxidoreductase (1.6.2.2) | 2 ferricytochrome b5 + NADH(2-) <-> 2 ferrocytochrome b5 + H+ + NAD(1-) | mitochondrion | - | KAH2047757.1 or KAH2045236.1 | -
UF00433_m: acyl-CoA desaturase (1.14.19.1) | 2 ferrocytochrome b5 + 2 H+ + dioxygen + palmitoyl-CoA(4-) -> (9Z)-palmitoleoyl-CoA + 2 ferricytochrome b5 + 2 H2O | mitochondrion | - | KAH2044814.1 | -
UF00692_M: long-chain acyl-CoA dehydrogenase (1.3.8.8|1.3.8.7|1.3.8.9) | (9Z)-palmitoleoyl-CoA + FAD(3-) -> (2E,9Z)-hexadecadienoyl-CoA + FADH2(2-) + H+ | mitochondrion | 1.3.8.8, 1.3.8.7, 1.3.8.9 | KAH2040564.1 | -
UF02017_M: enoyl-CoA hydratase (4.2.1.17|4.2.1.74) | (2E,9Z)-hexadecadienoyl-CoA + H2O -> (R)-3-hydroxy-(9Z)-hexadecenoyl-CoA | mitochondrion | 4.2.1.17, 4.2.1.74, 1.1.1.35, 2.3.1.16 | KAH2050747.1 or KAH2040781.1 or KAH2057460.1 or KAH2049274.1 | -
UF00167_M: 3-hydroxyacyl-CoA dehydrogenase (1.1.1.35|1.1.1.211) | (R)-3-hydroxy-(9Z)-hexadecenoyl-CoA + NAD(1-) -> 3-oxo-(9Z)-palmitoleoyl-CoA + H+ + NADH(2-) | mitochondrion | 1.1.1.35, 1.1.1.211, 2.3.1.16 | KAH2050747.1 or KAH2040781.1 or KAH2057460.1 or KAH2049274.1 | -
UF00942_M: 3-ketoacyl-CoA thiolase (2.3.1.16) | 3-oxo-(9Z)-palmitoleoyl-CoA + coenzyme A(4-) + 2 H+ -> (7Z)-tetradecenoyl-CoA + acetyl-CoA(4-) | mitochondrion | 2.3.1.16 | KAH2050747.1 or KAH2040781.1 or KAH2057460.1 or KAH2049274.1 | -
UF00693_M: long-chain acyl-CoA dehydrogenase (1.3.8.8|1.3.8.7|1.3.8.9) | (7Z)-tetradecenoyl-CoA + FAD(3-) -> (2E,7Z)-tetradecadienoyl-CoA + FADH2(2-) + H+ | mitochondrion | 1.3.8.8, 1.3.8.7, 1.3.8.9 | KAH2040564.1 | -
UF02018_M: enoyl-CoA hydratase (4.2.1.17|4.2.1.74) | (2E,7Z)-tetradecadienoyl-CoA + H2O -> (R)-3-hydroxy-(7Z)-tetradecenoyl-CoA | mitochondrion | 4.2.1.17, 4.2.1.74, 1.1.1.35, 2.3.1.16 | KAH2050747.1 or KAH2040781.1 or KAH2057460.1 or KAH2049274.1 | -
UF00168_M: 3-hydroxyacyl-CoA dehydrogenase (1.1.1.35|1.1.1.211) | (R)-3-hydroxy-(7Z)-tetradecenoyl-CoA + NAD(1-) -> 3-oxo-(7Z)-tetradecenoyl-CoA + H+ + NADH(2-) | mitochondrion | 1.1.1.35, 1.1.1.211, 2.3.1.16 | KAH2050747.1 or KAH2040781.1 or KAH2057460.1 or KAH2049274.1 | -
UF00941_M: 3-ketoacyl-CoA thiolase (2.3.1.16) | 3-oxo-(7Z)-tetradecenoyl-CoA + coenzyme A(4-) -> (5Z)-dodecenoyl-CoA + acetyl-CoA(4-) | mitochondrion | 2.3.1.16 | KAH2050747.1 or KAH2040781.1 or KAH2057460.1 or KAH2049274.1 | -
UF00434_m: acyl-CoA desaturase (1.14.19.1) | (9Z)-oleoyl-CoA + 2 ferrocytochrome b5 + 2 H+ + dioxygen -> (9Z,12Z)-linoleoyl-CoA + 2 ferricytochrome b5 + 2 H2O | mitochondrion | - | KAH2044814.1 | -
UF00436_m: acyl-CoA desaturase (1.14.19.1) | (9Z,12Z)-linoleoyl-CoA + 2 ferrocytochrome b5 + 2 H+ + dioxygen -> (9Z,12Z,15Z)-alpha-linolenoyl-CoA + 2 ferricytochrome b5 + 2 H2O | mitochondrion | - | KAH2044814.1 | -
UF00698_M: very-long-chain acyl-CoA dehydrogenase (1.3.8.8|1.3.8.7|1.3.8.9) | (9Z,12Z,15Z)-alpha-linolenoyl-CoA + FAD(3-) + H+ -> (2E,9Z,12Z,15Z)-alpha-linolenoyl-CoA + FADH2(2-) | mitochondrion | 1.3.8.8, 1.3.8.7, 1.3.8.9 | KAH2040564.1 | -
UF02024_M: enoyl-CoA hydratase (4.2.1.17|4.2.1.74) | (2E,9Z,12Z,15Z)-alpha-linolenoyl-CoA + H2O + 2 H+ -> (R)-3-hydroxy-(9Z,12Z,15Z)-alpha-Linolenoyl-CoA | mitochondrion | 4.2.1.17, 4.2.1.74, 1.1.1.35, 2.3.1.16 | KAH2050747.1 or KAH2040781.1 or KAH2057460.1 or KAH2049274.1 | -
UF00173_M: 3-hydroxyacyl-CoA dehydrogenase (1.1.1.35|1.1.1.211) | (R)-3-hydroxy-(9Z,12Z,15Z)-alpha-Linolenoyl-CoA + NAD(1-) -> 3-oxo-(9Z,12Z,15Z)-alpha-Linolenoyl-CoA + H+ + NADH(2-) | mitochondrion | 1.1.1.35, 1.1.1.211, 2.3.1.16 | KAH2050747.1 or KAH2040781.1 or KAH2057460.1 or KAH2049274.1 | -
UF00435_m: acyl-CoA desaturase (1.14.19.1) | 2 ferrocytochrome b5 + 2 H+ + dioxygen + stearoyl-CoA(4-) -> (9Z)-oleoyl-CoA + 2 ferricytochrome b5 + 2 H2O | mitochondrion | - | KAH2044814.1 | -
UF00160_M: 3-hydroxyacyl-CoA dehydrogenase (1.1.1.35|1.1.1.211) | (S)-3-hydroxytetradecanoyl-CoA + NAD(1-) -> 3-oxo-tetradecanoyl-CoA + H+ + NADH(2-) | mitochondrion | 1.1.1.35, 1.1.1.211, 2.3.1.16 | KAH2050747.1 or KAH2040781.1 or KAH2057460.1 or KAH2049274.1 | -
UF00957_M: 3-ketoacyl-CoA thiolase (2.3.1.16) | 3-oxo-tetradecanoyl-CoA + coenzyme A(4-) + 2 H+ -> acetyl-CoA(4-) + dodecanoyl-CoA | mitochondrion | 2.3.1.16 | KAH2050747.1 or KAH2040781.1 or KAH2057460.1 or KAH2049274.1 | -
UF00225_M: 3-hydroxyacyl-CoA dehydrogenase (1.1.1.35|1.1.1.211) | (R)-3-hydroxy-stearoyl-CoA + NAD(1-) -> 3-oxo-stearoyl-CoA + H+ + NADH(2-) | mitochondrion | 1.1.1.35, 1.1.1.211, 2.3.1.16 | KAH2050747.1 or KAH2040781.1 or KAH2057460.1 or KAH2049274.1 | -
UF00959_M: 3-ketoacyl-CoA thiolase (2.3.1.16) | 3-oxo-stearoyl-CoA + coenzyme A(4-) -> acetyl-CoA(4-) + palmitoyl-CoA(4-) | mitochondrion | 2.3.1.16 | KAH2050747.1 or KAH2040781.1 or KAH2057460.1 or KAH2049274.1 | -
UF00477_M: formate:NAD+ oxidoreductase (1.2.1.2|1.17.1.9) | formate + NAD(1-) -> CO2 + NADH(2-) | mitochondrion | 1.2.1.2, 1.17.1.9 | KAH2049478.1 | -
UF00162_M: 3-hydroxyacyl-CoA dehydrogenase (1.1.1.35|1.1.1.211) | (R)-3-hydroxy-(9Z)-tetradecenoyl-CoA + NAD(1-) -> 3-oxo-(9Z)-tetradecenoyl-CoA + H+ + NADH(2-) | mitochondrion | 1.1.1.35, 1.1.1.211, 2.3.1.16 | KAH2050747.1 or KAH2040781.1 or KAH2057460.1 or KAH2049274.1 | -
UF00893_M: 3-ketoacyl-CoA thiolase (2.3.1.16) | 3-oxo-(9Z)-tetradecenoyl-CoA + coenzyme A(4-) -> (7Z)-dodecenoyl-CoA + acetyl-CoA(4-) | mitochondrion | 2.3.1.16 | KAH2050747.1 or KAH2040781.1 or KAH2057460.1 or KAH2049274.1 | -
UF00685_M: medium-chain acyl-CoA dehydrogenase (1.3.8.8|1.3.8.7) | (7Z)-dodecenoyl-CoA + FAD(3-) -> (2E,7Z)-dodecadienoyl-CoA + FADH2(2-) + H+ | mitochondrion | 1.3.8.8, 1.3.8.7 | KAH2040564.1 | -
UF02015_M: enoyl-CoA hydratase (4.2.1.17|4.2.1.74) | (2E,7Z)-dodecadienoyl-CoA + H2O -> (R)-3-hydroxy-(7Z)-dodecenoyl-CoA | mitochondrion | 4.2.1.17, 4.2.1.74, 1.1.1.35, 2.3.1.16 | KAH2050747.1 or KAH2040781.1 or KAH2057460.1 or KAH2049274.1 | -
UF00165_M: 3-hydroxyacyl-CoA dehydrogenase (1.1.1.35|1.1.1.211) | (R)-3-hydroxy-(7Z)-dodecenoyl-CoA + NAD(1-) -> 3-oxo-(7Z)-dodecenoyl-CoA + H+ + NADH(2-) | mitochondrion | 1.1.1.35, 1.1.1.211, 2.3.1.16 | KAH2050747.1 or KAH2040781.1 or KAH2057460.1 or KAH2049274.1 | -
UF00896_M: 3-ketoacyl-CoA thiolase (2.3.1.16) | 3-oxo-(7Z)-dodecenoyl-CoA + coenzyme A(4-) + 2 H+ -> (5Z)-decenoyl-CoA + acetyl-CoA(4-) | mitochondrion | 2.3.1.16 | KAH2050747.1 or KAH2040781.1 or KAH2057460.1 or KAH2049274.1 | -
UF00686_M: medium-chain acyl-CoA dehydrogenase (1.3.8.8|1.3.8.7) | (5Z)-decenoyl-CoA + FAD(3-) -> (2E,5Z)-decadienoyl-CoA + FADH2(2-) + H+ | mitochondrion | 1.3.8.8, 1.3.8.7 | KAH2040564.1 | -